A KEGG organism pathway
Organism: Parazoarcus communis (Prokaryotes > Bacteria > Betaproteobacteria > Parazoarcus)
The steps and any description are KEGG's general ones. This genome's genes are matched to them by orthology.

Reaction sequence 1
1) Sulfate => Adenylyl sulfate. ATP + Sulfate <=> Diphosphate + Adenylyl sulfate (R00529, EC 2.7.7.4). Catalysed by bifunctional enzyme CysN/CysC: CEW83_08505; sulfate adenylyltransferase subunit 1: CEW83_12040; sulfate adenylyltransferase subunit 2: CEW83_08500, CEW83_12030.
2) Adenylyl sulfate => 3'-Phosphoadenylyl sulfate. ATP + Adenylyl sulfate <=> ADP + 3'-Phosphoadenylyl sulfate (R00509, EC 2.7.1.25). Catalysed by bifunctional enzyme CysN/CysC: CEW83_08505.
3) 3'-Phosphoadenylyl sulfate => Sulfite. Thioredoxin + 3'-Phosphoadenylyl sulfate <=> Thioredoxin disulfide + Sulfite + Adenosine 3',5'-bisphosphate (R02021, EC 1.8.4.8). Catalysed by phosphoadenosine phosphosulfate reductase: CEW83_12025.
4) Sulfite => Hydrogen sulfide. Hydrogen sulfide + 3 NADP+ + 3 H2O <=> Sulfite + 3 NADPH + 3 H+ (R00858, EC 1.8.1.2). Catalysed by sulfite reductase (NADPH) hemoprotein beta-component: CEW83_12015.

Further reactions
* Thiosulfate => Sulfate. Thiosulfate + 5 H2O + 8 Ferricytochrome c <=> 2 Sulfate + 8 Ferrocytochrome c + 10 H+ (R10151). Catalysed by L-cysteine S-thiosulfotransferase: soxA (CEW83_09810); L-cysteine S-thiosulfotransferase: soxX (CEW83_09805); S-sulfosulfanyl-L-cysteine sulfohydrolase: soxB (CEW83_09800); sulfane dehydrogenase subunit SoxC: soxC (CEW83_09830); sulfur-oxidizing protein SoxY: CEW83_09565, soxY (CEW83_09820); sulfur-oxidizing protein SoxZ: soxZ (CEW83_09815).
* Hydrogen sulfide => L-Cysteine. O-Acetyl-L-serine + Hydrogen sulfide <=> L-Cysteine + Acetate (R00897, EC 2.5.1.47). Catalysed by cysteine synthase: cysK (CEW83_01675).

Name of this pathway: Sulfur cycle - Parazoarcus communis
KEGG pathway acom01320
Class: Pathway map

Modules complete in this genome
* Cysteine biosynthesis, serine => cysteine (M00021)
* Sulfur oxidation, SOX system, thiosulfate => sulfate (M00595)
